A KEGG organism pathway
Organism: Bacillus sp. PGP15 (Prokaryotes > Bacteria > Bacilli > Bacillus)
The steps and any description are KEGG's general ones. This genome's genes are matched to them by orthology.
Only part of this genome's gene assignments is listed here.

Reactions:
L-Tyrosine <=> 3-(4-Hydroxyphenyl)pyruvate. L-Tyrosine + 2-Oxoglutarate <=> 3-(4-Hydroxyphenyl)pyruvate + L-Glutamate (R00734, EC 2.6.1.1, 2.6.1.9). Catalysed by aspartate aminotransferase: aspB (MU858_07755); histidinol-phosphate aminotransferase: hisC (MU858_07620), hisC (MU858_14535).
L-Tyrosine => 3-(4-Hydroxyphenyl)pyruvate. L-Tyrosine + H2O + Oxygen <=> 3-(4-Hydroxyphenyl)pyruvate + Ammonia + Hydrogen peroxide (R00729, EC 1.4.3.2). Catalysed by L-amino-acid oxidase: MU858_09810.
3,4-Dihydroxyphenylethyleneglycol <=> 3,4-Dihydroxymandelaldehyde. 3,4-Dihydroxyphenylethyleneglycol + NAD+ <=> 3,4-Dihydroxymandelaldehyde + NADH + H+ (R04880, EC 1.1.1.1). Catalysed by acetaldehyde dehydrogenase / alcohol dehydrogenase: adhE (MU858_22215).

Name of this pathway: Tyrosine metabolism - Bacillus sp. PGP15
KEGG pathway bapp00350
Class: Metabolism > Amino acid metabolism
